A_muciniphila_BAA835 (cumbof/muODE): pentose phosphate pathway (non-oxidative branch)
Organism: an organism or community that the file does not name
13 reactions and 1 gene.

- L-ribulose-5-phosphate <=> L-Xylulose 5-phosphate in the cytosol. Ribulose Phosphate 3 Epimerase (EC 5.1.3.1), no gene assigned.
- ribose-5-phosphate <=> D-Ribulose5-phosphate in the cytosol. D-ribose-5-phosphate aldose-ketose-isomerase (EC 5.3.1.6), no gene assigned.
- D-Ribulose5-phosphate <=> D-Xylulose5-phosphate in the cytosol. D-Ribulose-5-phosphate 3-epimerase (EC 5.1.3.1), no gene assigned.
- D-fructose-6-phosphate + Glyceraldehyde3-phosphate <=> D-Xylulose5-phosphate + D-Erythrose4-phosphate in the cytosol. D-Fructose 6-phosphate:D-glyceraldehyde-3-phosphate glycolaldehyde transferase (EC 2.2.1.1), encoded by NC_010655_1_533.
- Glyceraldehyde3-phosphate + Sedoheptulose7-phosphate <=> ribose-5-phosphate + D-Xylulose5-phosphate in the cytosol. Sedoheptulose-7-phosphate:D-glyceraldehyde-3-phosphate glycolaldehyde transferase (EC 2.2.1.1), encoded by NC_010655_1_533.
- ribose-5-phosphate + Aminofructose 6-phosphate <=> Sedoheptulose7-phosphate + Iminoerythrose 4-phosphate in the cytosol. sedoheptulose-7-phosphate:D-glyceraldehyde-3-phosphate glycolaldehydetransferase (EC 2.2.1.1), encoded by NC_010655_1_533.
- TPP + Sedoheptulose7-phosphate <=> ribose-5-phosphate + 2-(1,2-Dihydroxyethyl)-TPP in the cytosol. D-Sedoheptulose-7-phosphate:thiamin diphosphate glycolaldehydetransferase (EC 2.2.1.1), encoded by NC_010655_1_533.
- TPP + D-Xylulose5-phosphate <=> Glyceraldehyde3-phosphate + 2-(1,2-Dihydroxyethyl)-TPP in the cytosol. D-xylulose-5-phosphate:thiamin diphosphate glycolaldehydetransferase (EC 2.2.1.1), encoded by NC_010655_1_533.
- Glyceraldehyde3-phosphate + Sedoheptulose7-phosphate <=> D-Xylulose5-phosphate + alpha-D-Ribose 5-phosphate in the cytosol. Sedoheptulose-7-phosphate:D-glyceraldehyde-3-phosphate glycolaldehyde transferase (EC 2.2.1.1), encoded by NC_010655_1_533.
- Glyceraldehyde3-phosphate + 6-O-phosphonato-beta-D-fructofuranose <=> D-Xylulose5-phosphate + D-Erythrose4-phosphate in the cytosol. beta-D-Fructose 6-phosphate:D-glyceraldehyde-3-phosphate glycolaldehyde transferase (EC 2.2.1.1), encoded by NC_010655_1_533.
- alpha-D-Ribose 5-phosphate <=> D-Ribulose5-phosphate in the cytosol. D-ribose-5-phosphate aldose-ketose-isomerase (EC 5.3.1.6), no gene assigned.
- Aminofructose 6-phosphate + alpha-D-Ribose 5-phosphate <=> Sedoheptulose7-phosphate + Iminoerythrose 4-phosphate in the cytosol. sedoheptulose-7-phosphate:D-glyceraldehyde-3-phosphate glycolaldehydetransferase (EC 2.2.1.1), encoded by NC_010655_1_533.
- TPP + Sedoheptulose7-phosphate <=> 2-(1,2-Dihydroxyethyl)-TPP + alpha-D-Ribose 5-phosphate in the cytosol. D-Sedoheptulose-7-phosphate:thiamin diphosphate glycolaldehydetransferase (EC 2.2.1.1), encoded by NC_010655_1_533.